Pentose Phosphate Pathway in an organism or community that the file does not name
Subsystem of iSFV_1184 (pascalaldo/bigg_models_data), a genome-scale metabolic model of an organism or community that the file does not name. It holds 12 reactions and 12 genes.

1. glucose 6-phosphate dehydrogenase, EC 1.1.1.363, 1.1.1.49
   Nicotinamide adenine dinucleotide phosphate + D-Glucose 6-phosphate <-> 6-phospho-D-glucono-1,5-lactone + H+ + Nicotinamide adenine dinucleotide phosphate - reduced  (cytosol)
   Genes: SFV_1854

2. 6-phosphogluconolactonase, EC 3.1.1.31
   6-phospho-D-glucono-1,5-lactone + H2O -> 6-Phospho-D-gluconate + H+  (cytosol)
   Genes: SFV_0750

3. 6-phosphogluconate dehydratase, EC 4.2.1.12
   6-Phospho-D-gluconate -> 2-Dehydro-3-deoxy-D-gluconate 6-phosphate + H2O  (cytosol)
   Genes: SFV_1853

4. 2-dehydro-3-deoxy-phosphogluconate aldolase, EC 4.1.2.14, 4.1.2.55
   2-Dehydro-3-deoxy-D-gluconate 6-phosphate -> Pyruvate + Glyceraldehyde 3-phosphate  (cytosol)
   Genes: SFV_1852

5. transaldolase, EC 2.2.1.2
   Glyceraldehyde 3-phosphate + Sedoheptulose 7-phosphate <-> D-Fructose 6-phosphate + D-Erythrose 4-phosphate  (cytosol)
   Genes: SFV_2508 or SFV_0007

6. Sedoheptulose 1,7-bisphosphate D-glyceraldehyde-3-phosphate-lyase, EC 4.1.2, 4.1.2.13
   Sedoheptulose 1,7-bisphosphate <-> Dihydroxyacetone phosphate + D-Erythrose 4-phosphate  (cytosol)
   Genes: SFV_2971

7. transketolase, EC 2.2.1.1
   D-Xylulose 5-phosphate + D-Erythrose 4-phosphate <-> D-Fructose 6-phosphate + Glyceraldehyde 3-phosphate  (cytosol)
   Genes: SFV_2509

8. transketolase, EC 2.2.1.1
   alpha-D-Ribose 5-phosphate + D-Xylulose 5-phosphate <-> Glyceraldehyde 3-phosphate + Sedoheptulose 7-phosphate  (cytosol)
   Genes: SFV_2509

9. phosphofructokinase (s7p), EC 2.7.1, 2.7.1.11
   ATP + Sedoheptulose 7-phosphate -> Sedoheptulose 1,7-bisphosphate + ADP + H+  (cytosol)
   Genes: SFV_3578

10. phosphogluconate dehydrogenase, EC 1.1.1.351, 1.1.1.44
   6-Phospho-D-gluconate + Nicotinamide adenine dinucleotide phosphate -> D-Ribulose 5-phosphate + CO2 + Nicotinamide adenine dinucleotide phosphate - reduced  (cytosol)
   Genes: SFV_2089

11. ribulose 5-phosphate 3-epimerase, EC 5.1.3.1
   D-Ribulose 5-phosphate <-> D-Xylulose 5-phosphate  (cytosol)
   Genes: SFV_3391

12. ribose-5-phosphate isomerase, EC 5.3.1.6
   alpha-D-Ribose 5-phosphate <-> D-Ribulose 5-phosphate  (cytosol)
   Genes: SFV_2961

Genes: SFV_1852, SFV_1853, SFV_2971, SFV_1854, SFV_2089, SFV_3578, SFV_0750, SFV_3391, SFV_2961, SFV_2508, SFV_0007, SFV_2509